AGORA2 Streptococcus pneumoniae PCS8203: Reactions with no subsystem
Organism: Streptococcus pneumoniae PCS8203
4 reactions and 5 genes.

reaction | equation | compartment | EC | gene rule | PMID
ATPS4: ATP synthase (four protons for one ATP) | ADP [cytosol] + 4 H+ [extracellular space] + phosphate [cytosol] => ATP [cytosol] + H2O [cytosol] + 3 H+ [cytosol] | several | 3.6.3.14 | Streptococcus_pneumoniae_PCS8203__.RAST.CDS.1535 and Streptococcus_pneumoniae_PCS8203__.RAST.CDS.1537 and Streptococcus_pneumoniae_PCS8203__.RAST.CDS.1534 and unknown gene and Streptococcus_pneumoniae_PCS8203__.RAST.CDS.1536 and unknown gene and Streptococcus_pneumoniae_PCS8203__.RAST.CDS.1538 and unknown genes | -
TMAOR1: Trimethylamine N-oxide reductase (menaquinol 8) | H+ + Menaquinol 8 + Trimethylamine N-oxide => H2O + Menaquinone 8 + trimethylamine | cytosol | 1.6.6.9 | - | -
bio1 | 0.0030965 10-Formyltetrahydrofolate + 0.0030965 2-Demethylmenaquinone 8 + 0.0030965 5-Methyltetrahydrofolate + 0.0030965 acyl carrier protein + 0.025011 Peptidoglycan polymer (n subunits) + 0.0030965 Adenosylcobalamin + 0.42793 L-alanine + 0.0030965 S-Adenosyl-L-methionine + 0.2467 L-arginine + 0.20083 L-asparagine + 0.20083 L-aspartate + 40.1102 ATP + 0.0030965 calcium(2+) + 0.0030965 Chloride + 0.010648 cardiolipin (tetraoctadecanoyl, n-C18:0) + 0.010648 cardiolipin (14-methyl-hexadecanoyl, anteiso-C17) + 0.010648 cardiolipin (15-methyl-hexadecanoyl, iso-C17) + 0.0030965 CoA + 0.0030965 Co2+ + 0.084104 CTP + 0.0030965 Cu2+ + 0.076147 L-cysteine + 0.019361 dATP + 0.012684 dCTP + 0.012684 dGTP + DNA replication + 0.019361 dTTP + 0.0030965 FAD + 0.0030965 Fe2+ + 0.0030965 Fe3+ + 0.21909 L-glutamine + 0.21909 L-glutamate + 0.50987 Glycine + 0.001806 glycerol teichoic acid (n=45), linked, unsubstituted + 0.001806 glycerol teichoic acid (n=45), linked, D-ala substituted + 0.001806 glycerol teichoic acid (n=45), linked, glucose substituted + 0.0030965 Reduced glutathione + 0.13541 GTP + 35.5403 H2O + 0.079264 L-histidine + 0.2418 L-isoleucine + 0.0030965 potassium + 0.37539 L-leucine + 0.28544 L-lysine + 0.1278 L-methionine + 0.0030965 magnesium + 0.0030965 Mn2+ + 0.0030965 Menaquinone 8 + 0.0030965 NAD+ + 0.0030965 NADP+ + 0.010648 phosphatidylethanolamine (dioctadecanoyl, n-C18:0) + 0.010648 Phosphatidylethanolamine (14-methyl-hexadecanoyl, anteiso-C17) + 0.010648 Phosphatidylethanolamine (15-methyl-hexadecanoyl, iso-C17) + 0.010648 Phosphatidylglycerol (dioctadecanoyl, n-C18:0) + 0.010648 Phosphatidylglycerol (14-methyl-hexadecanoyl, anteiso-C17) + 0.010648 Phosphatidylglycerol (15-methyl-hexadecanoyl, iso-C17) + 0.15452 L-phenylalanine + 0.0030965 Protoheme + 0.18435 L-proline + Protein biosynthesis + 0.0030965 Putrescine + 0.0030965 Pyridoxal 5-phosphate + 0.0030965 Ubiquinone-8 + 0.0030965 Riboflavin + RNA transcription + 0.17946 L-serine + 0.0030965 Siroheme + 0.0030965 sulfate + 0.0030965 Spermidine + 0.001885 minor teichoic acid (acetylgalactosamine glucose phosphate, n=30) + 0.0030965 5,6,7,8-Tetrahydrofolate + 0.0030965 Thiamine diphosphate + 0.21107 L-threonine + 0.047202 L-tryptophan + 0.12068 L-tyrosine + 0.025011 Undecaprenyl diphosphate + 0.090832 UTP + 0.35223 L-valine + 0.0030965 Zinc => 0.025011 Peptidoglycan polymer (n-1 subunits) + 40 ADP + 0.0030965 apoprotein + Produced biomass + 0.0030965 Cobinamide + 0.0030965 5,6-Dimethylbenzimidazole + 40 H+ + 39.9969 phosphate + 0.48461 Diphosphate | cytosol | - | - | -
TMAOR2: Trimethylamine N-oxide reductase (demethylmenaquinol 8) | 2-Demethylmenaquinol 8 + H+ + Trimethylamine N-oxide => 2-Demethylmenaquinone 8 + H2O + trimethylamine | cytosol | 1.6.6.9 | - | -